model (O2U/Lepto-Gluc-Metab): Citrate cycle (TCA cycle)
Organism: an organism or community that the file does not name
4 reactions and 6 genes.
The model file names no subsystems; reactions are grouped by the subsystem or pathway that their identifiers have in BiGG, VMH, KEGG or MetaCyc, so a group may be only a fragment of its pathway.
Gene identifiers with a prefix, such as lil:LA_0790, appear to be sequence matches in KEGG and can belong to other species.

reaction | equation | compartment | EC | gene rule | PMID
Citrate Synthase | Oxaloacetate + H2O + Acetyl-CoA → Citrate + CoA + H+ | cytosol | 2.3.3.1, 2.3.3.16, 2.3.3.3 | lil:LA_0790 or lil:LA_0671 | -
Fumarate Hydratase | H2O + Fumarate → L-Malate | cytosol | 4.2.1.2 | lil:LA_0185 | -
Isocitrate:Nadp+ Oxidoreductase | NADP + Isocitrate → NADPH + H+ + Oxalosuccinate | cytosol | 1.1.1.42 | lil:LA_4067 or lil:LA_4171 | -
Malate Dehydrogenase (Nad) | NADH + Oxaloacetate + H+ → NAD + L-Malate | cytosol | 1.1.1.299, 1.1.1.37 | lil:LA_2139 | -

Genes: lil:LA_0790, lil:LA_0671, lil:LA_0185, lil:LA_4067, lil:LA_4171, lil:LA_2139